Riboflavin metabolism in an organism or community that the file does not name
Subsystem of SRR9222289.asm1 (Gibbons-Lab/2021_microbiome_course_data), a genome-scale metabolic model of an organism or community that the file does not name. It holds 3 reactions and 4 genes.
The model file names no subsystems; reactions are grouped by the subsystem or pathway that their identifiers have in BiGG, VMH, KEGG or MetaCyc, so a group may be only a fragment of its pathway.

1. Acid phosphatase (FMN) (ACP1_FMN), EC 3.1.3.102, 3.1.3.2
   FMN C17H19N4O9P + H2O => Phosphate + Riboflavin C17H20N4O6  (cytosol)
   Genes: k141_53_92 or k141_60_34

2. GTP cyclohydrolase II (GTPCII)
   GTP + 3 H2O => 2 5 Diamino 6 hydroxy 4 5 phosphoribosylamino pyrimidine + Formate + 2 H+ + Diphosphate  (cytosol)
   Genes: k141_65_77

3. Diaminohydroxyphosphoribosylaminopyrimidine deaminase (DHPPDA)
   2 5 Diamino 6 hydroxy 4 5 phosphoribosylamino pyrimidine + H2O + H+ => 5-Amino-6-(5'-phosphoribosylamino)uracil + Ammonium  (cytosol)
   Genes: k141_159_8

Genes: k141_53_92, k141_60_34, k141_159_8, k141_65_77